One subsystem of AGORA2 Bacillus cereus BAG1X1 3, a genome-scale metabolic model of Bacillus cereus BAG1X1 3, version 2.01: 9 reactions and 18 genes.

- L-cysteinylglycine + H2O → L-cysteine + Glycine in the cytosol. Alanyl Aminopeptidase (Cys-Gly) (EC 3.4.11.1, 3.4.11.2, 3.4.11.23, 3.4.13.-, 3.4.13.18), encoded by (ICG_RS26350 or ICG_RS19430 or ICG_RS01020 or WP_000628442.1) or ICG_RS03175 or (ICG_RS06785 or ICG_RS08435) or ICG_RS15485 or ICG_RS12410.
- ATP + L-cysteine + L-glutamate → ADP + gamma-L-Glutamyl-L-cysteine + H+ + phosphate in the cytosol. Gamma-Glutamylcysteine Synthetase (EC 6.3.2.2), no gene assigned.
- ATP + gamma-L-Glutamyl-L-cysteine + Glycine → ADP + Reduced glutathione + H+ + phosphate in the cytosol. Glutathione Synthetase (EC 6.3.2.3), no gene assigned.
- CoA + Reduced glutathione + NADP+ ⇌ CoA-glutathione + NADPH in the cytosol. glutathione:NADP+ oxidoreductase (CoA-acylating), encoded by WP_000087572.1 or ICG_RS23360.
- 15(S)-HPETE(1-) + 2 Reduced glutathione ⇌ Oxidized glutathione + H2O + (15S)-15-Hydroxy-5,8,11-cis-13-trans-eicosatetraenoate in the cytosol. Glutathione: 15-HPETE oxidoreductase, encoded by WP_000219426.1.
- 2 Reduced glutathione + Hydrogen peroxide → Oxidized glutathione + 2 H2O in the cytosol. Glutathione Peroxidase (EC 1.11.1.9), encoded by WP_000219426.1 or WP_000219426.1.
- 5-oxoprolinate + ATP + 2 H2O → ADP + L-glutamate + H+ + phosphate in the cytosol. 5-Oxoproline Amidohydrolase (ATP-Hydrolysing) (Ir) (EC 3.5.2.9), encoded by WP_001209821.1 or ICG_RS00980 or WP_000277798.1.
- L-cysteinylglycine + L-glutamate → Reduced glutathione + H2O in the cytosol. Gamma-glutamyltransferase (EC 2.3.2.2), no gene assigned.
- N1,N8-Bis(glutathionyl)spermidine + Hydroperoxide ⇌ H2O + ROH + Trypanothione disulfide in the cytosol. trypanothione:hydroperoxide oxidoreductase, encoded by WP_001098767.1 or WP_000924419.1 or ICG_RS28845.

Genes: ICG_RS26350, ICG_RS19430, ICG_RS01020, WP_000628442.1, ICG_RS03175, ICG_RS06785, ICG_RS08435, ICG_RS15485, ICG_RS12410, WP_000087572.1, ICG_RS23360, WP_000219426.1, WP_001209821.1, ICG_RS00980, WP_000277798.1, WP_001098767.1, WP_000924419.1, ICG_RS28845

Subsystem: Glutathione metabolism